Organism: Mus musculus
Category: Metabolic
Propagated by homology from PW044026

Summary:
A triglyceride (TG, triacylglycerol, TAG, or triacylglyceride) is an ester derived from glycerol and three fatty acids. Triglycerides are the main constituents of body fat in humans and other animals, as well as vegetable fat. They are also present in the blood to enable the bidirectional transference of adipose fat and blood glucose from the liver, and are a major component of human skin oils. (Wikipedia) De novo biosynthesis of triglycerides is also known as the phosphatidic acid pathway, and it is mainly associated with the liver and adipose tissue. All membrane-localized enzymes are coloured dark green in the image. First, dihydroxyacetone phosphate (or glycerone phosphate) from glycolysis is used by the cytosolic enzyme glycerol-3-phosphate dehydrogenase [NAD(+)] to synthesize sn-glycerol 3-phosphate. Second, the mitochondrial outer membrane enzyme glycerol-3-phosphate acyltransferase esterifies an acyl-group to the sn-1 position of sn-glycerol 3-phosphate to form 1-acyl-sn-glycerol 3-phosphate (lysophosphatidic acid or LPA). The next three steps are localized to the endoplasmic reticulum membrane. The enzyme 1-acyl-sn-glycerol-3-phosphate acyltransferase converts LPA into phosphatidic acid (1,2-diacyl-sn-glycerol 3-phosphate) by esterifying an acyl-group to the sn-2 position of the glycerol backbone. Next, magnesium-dependent phosphatidate phosphatase catalyzes the conversion of phosphatidic acid into diacylglycerol. Last, the enzyme diacylglycerol O-acyltransferase synthesizes triacylglycerol from diacylglycerol and a fatty acyl-CoA.

Proteins:
Glycerol-3-phosphate dehydrogenase [NAD(+)], cytoplasmic (Gpd1, P13707)

Metabolites:
Coenzyme A; DG(i-24:0/i-17:0/0:0); Dihydroxyacetone phosphate; Glycerol 3-phosphate; Hydrogen Ion; Isoheptadecanoyl-CoA; Isotetracosanoyl-CoA; LysoPA(i-24:0/0:0); NAD; NADH; PA(i-24:0/i-17:0); Pentadecanoyl-CoA; Phosphate; TG(i-24:0/i-17:0/15:0); Water

Reactions among these elements:
1. Dihydroxyacetone phosphate + NADH => Glycerol 3-phosphate + NAD; enzyme: Glycerol-3-phosphate dehydrogenase [NAD(+)], cytoplasmic (Gpd1)
2. Isotetracosanoyl-CoA + Glycerol 3-phosphate => Coenzyme A + LysoPA(i-24:0/0:0); enzyme: Glycerol-3-phosphate acyltransferase (Gpam)
3. LysoPA(i-24:0/0:0) + Isoheptadecanoyl-CoA => Coenzyme A + PA(i-24:0/i-17:0); enzyme: 1-Acyl-sn-glycerol-3-phosphate acyltransferase (Agpat2)
4. PA(i-24:0/i-17:0) + Water => DG(i-24:0/i-17:0/0:0) + Phosphate; enzyme: Phosphatidate phosphatase (Lpin1)
5. DG(i-24:0/i-17:0/0:0) + Pentadecanoyl-CoA => TG(i-24:0/i-17:0/15:0) + Coenzyme A; enzyme: Diacylglycerol O-acyltransferase

Pathway: De Novo Triacylglycerol Biosynthesis TG(i-24:0/i-17:0/15:0) (PW151618)